1496.6009.PATRIC.KEGGprot.bhi (csbl/cdifficile_diet_interactions): Phenylalanine, tyrosine and tryptophan biosynthesis
Organism: an organism or community that the file does not name
15 reactions and 23 genes.
The model file names no subsystems; reactions are grouped by the subsystem or pathway that their identifiers have in BiGG, VMH, KEGG or MetaCyc, so a group may be only a fragment of its pathway.
Gene identifiers with a prefix, such as ptp:RCA23_c30470, appear to be sequence matches in KEGG and can belong to other species.

reaction | equation | compartment | EC | gene rule | PMID
rxn27110_c: Shikimate 5-Dehydrogenase | Shikimate + NADP <-> 3-Dehydroshikimate + NADPH + H+ | cytosol | 1.1.1.25, 1.1.1.282 | ptp:RCA23_c30470 or cdf:CD630_27080 or cdf:CD630_18370 or fpla:A4U99_01790 | -
rxn30580_c: 3-DEHYDROQUINATE-DEHYDRATASE-RXN | 5-Dehydroquinate <-> H2O + 3-Dehydroshikimate | cytosol | 4.2.1.10 | cdf:CD630_22170 | -
rxn38069_c: Dahpsyn-Rxn.N | H2O + Phosphoenolpyruvate + D-Erythrose4-phosphate -> Phosphate + DAHP | cytosol | 2.5.1.54, 4.1.2.15 | cdf:CD630_14530 or cdf:CD630_18320 | -
rxn32559_c: 3-Dehydroquinate-Synthase-Rxn.D | DAHP -> 5-Dehydroquinate + Phosphate | cytosol | 4.2.3.4 | cdf:CD630_18330 | -
rxn38710_c: ATP:shikimate 3-phosphotransferase | ATP + Shikimate <-> ADP + H+ + 3-phosphoshikimate | cytosol | 2.7.1.71 | cdf:CD630_18380 | -
rxn33166_c: 3-Phosphoshikimate 1-Carboxyvinyltransferase | Phosphoenolpyruvate + 3-phosphoshikimate -> 5-O--1-Carboxyvinyl-3-phosphoshikimate + Phosphate | cytosol | 2.5.1.19 | cdf:CD630_18340 | -
rxn32460_c: Chorismate Synthase | 5-O--1-Carboxyvinyl-3-phosphoshikimate -> Phosphate + Chorismate | cytosol | 4.2.3.5 | cdf:CD630_18350 | -
rxn33299_c: Chorismate Mutase | Chorismate -> Prephenate | cytosol | 5.4.99.5 | cdf:CD630_18360 | -
rxn33346_c: Prephenate Dehydratase | Prephenate + H+ -> H2O + CO2 + Phenylpyruvate | cytosol | 4.2.1.51, 4.2.1.91 | bbay:A4V04_08065 or cdf:CD630_18360 or fva:FV113G1_16900 or alq:C7Y71_000395 or ful:C4N20_13790 or lne:FZC33_18180 | -
rxn33078_c: Prephenate Dehydrogenase | NAD + Prephenate -> NADH + CO2 + p-hydroxyphenylpyruvate | cytosol | 1.3.1.12 | cdf:CD630_18390 | -
rxn37694_c: L-arogenate:2-oxoglutarate aminotransferase | Oxaloacetate + Pretyrosine <-> L-Aspartate + Prephenate | cytosol | 2.6.1.57, 2.6.1.78 | mdv:C5Q96_00430 or cdf:CD630_23820 | -
rxn38043_c: ANS | L-Glutamine + Chorismate -> Anthranilate + Pyruvate + L-Glutamate + H+ | cytosol | 4.1.3.27 | sen:SACE_5354 or bba:Bd0234 | -
rxn38274_c: ANPRT | Anthranilate + PRPP -> N-5-phosphoribosyl-anthranilate + PPi + H+ | cytosol | 2.4.2.18 | daa:AKL17_1428 | -
rxn32242_c: Chorismate Pyruvate-Lyase (Amino-Accepting; Anthranilate-Forming) | NH3 + Chorismate -> H2O + Pyruvate + H+ + Anthranilate | cytosol | 4.1.3.27 | sen:SACE_5354 or bba:Bd0234 | -
rxn19253_c: L-Arogenate hydro-lyase (decarboxylating) | Pretyrosine + H+ -> H2O + CO2 + L-Phenylalanine | cytosol | 4.2.1.51, 4.2.1.91 | bbay:A4V04_08065 or cdf:CD630_18360 or fva:FV113G1_16900 or alq:C7Y71_000395 or ful:C4N20_13790 or lne:FZC33_18180 | -

Genes: ptp:RCA23_c30470, cdf:CD630_27080, cdf:CD630_18370, fpla:A4U99_01790, cdf:CD630_18340, cdf:CD630_18330, cdf:CD630_14530, cdf:CD630_18320, cdf:CD630_18380, bbay:A4V04_08065, cdf:CD630_18360, fva:FV113G1_16900, alq:C7Y71_000395, ful:C4N20_13790, lne:FZC33_18180, cdf:CD630_18390, sen:SACE_5354, bba:Bd0234, cdf:CD630_18350, mdv:C5Q96_00430, cdf:CD630_23820, daa:AKL17_1428, cdf:CD630_22170